Pathway: Biosynthesis of secondary metabolites - Natrarchaeobaculum sulfurireducens AArc-Mg (part 1 of 2)
KEGG pathway nag01110
Organism: Natrarchaeobaculum sulfurireducens AArc-Mg (Prokaryotes > Archaea > Methanobacteriota > Natrarchaeobaculum)
Genes are placed on KEGG's reference pathway by orthology. The organism may not use every step.
Class: Pathway map

[Valine/isoleucine biosynthesis, pyruvate => valine / 2-oxobutanoate => isoleucine (module M00019, complete in this genome)]
(1) Pyruvate <=> (S)-2-Acetolactate. (S)-2-Acetolactate + CO2 <=> 2 Pyruvate (R00226, EC 2.2.1.6). Catalysed by acetolactate synthase I/II/III large subunit: AArcMg_0805, AArcMg_1517; acetolactate synthase I/III small subunit: AArcMg_0804.
(2) (S)-2-Acetolactate <=> 3-Hydroxy-3-methyl-2-oxobutanoic acid (R05071, EC 1.1.1.86). Catalysed by ketol-acid reductoisomerase: AArcMg_0803.
(3) 3-Hydroxy-3-methyl-2-oxobutanoic acid <=> (R)-2,3-Dihydroxy-3-methylbutanoate. (R)-2,3-Dihydroxy-3-methylbutanoate + NADP+ <=> 3-Hydroxy-3-methyl-2-oxobutanoic acid + NADPH + H+ (R04440, EC 1.1.1.86). Catalysed by ketol-acid reductoisomerase: AArcMg_0803.
Alternative to steps 2-3: (S)-2-Acetolactate => (R)-2,3-Dihydroxy-3-methylbutanoate. (R)-2,3-Dihydroxy-3-methylbutanoate + NADP+ <=> (S)-2-Acetolactate + NADPH + H+ (R04439, EC 1.1.1.86). Catalysed by ketol-acid reductoisomerase: AArcMg_0803.
(4) (R)-2,3-Dihydroxy-3-methylbutanoate <=> 3-Methyl-2-oxobutanoic acid. (R)-2,3-Dihydroxy-3-methylbutanoate <=> 3-Methyl-2-oxobutanoic acid + H2O (R04441, EC 4.2.1.9). Catalysed by dihydroxy-acid dehydratase: AArcMg_2234.
(5) 3-Methyl-2-oxobutanoic acid <=> L-Valine. L-Valine + 2-Oxoglutarate <=> 3-Methyl-2-oxobutanoic acid + L-Glutamate (R01214, EC 2.6.1.42). Catalysed by branched-chain amino acid aminotransferase: AArcMg_0884, AArcMg_2893.
(6) New starting compound: 2-Oxobutanoate <=> (S)-2-Aceto-2-hydroxybutanoate. Pyruvate + 2-Oxobutanoate <=> (S)-2-Aceto-2-hydroxybutanoate + CO2 (R08648, EC 2.2.1.6). Catalysed by acetolactate synthase I/II/III large subunit: AArcMg_0805, AArcMg_1517; acetolactate synthase I/III small subunit: AArcMg_0804.
(7) (S)-2-Aceto-2-hydroxybutanoate <=> (R)-3-Hydroxy-3-methyl-2-oxopentanoate (R05069, EC 1.1.1.86). Catalysed by ketol-acid reductoisomerase: AArcMg_0803.
(8) (R)-3-Hydroxy-3-methyl-2-oxopentanoate <=> (R)-2,3-Dihydroxy-3-methylpentanoate. (R)-2,3-Dihydroxy-3-methylpentanoate + NADP+ <=> (R)-3-Hydroxy-3-methyl-2-oxopentanoate + NADPH + H+ (R05068, EC 1.1.1.86). Catalysed by ketol-acid reductoisomerase: AArcMg_0803.
(9) (R)-2,3-Dihydroxy-3-methylpentanoate <=> (S)-3-Methyl-2-oxopentanoic acid. (R)-2,3-Dihydroxy-3-methylpentanoate <=> (S)-3-Methyl-2-oxopentanoic acid + H2O (R05070, EC 4.2.1.9). Catalysed by dihydroxy-acid dehydratase: AArcMg_2234.
(10) (S)-3-Methyl-2-oxopentanoic acid <=> L-Isoleucine. L-Isoleucine + 2-Oxoglutarate <=> (S)-3-Methyl-2-oxopentanoic acid + L-Glutamate (R02199, EC 2.6.1.42). Catalysed by branched-chain amino acid aminotransferase: AArcMg_0884, AArcMg_2893.

[Histidine biosynthesis, PRPP => histidine (module M00026, complete in this genome)]
(1) 5-Phospho-alpha-D-ribose 1-diphosphate <=> 1-(5-Phospho-D-ribosyl)-ATP. 1-(5-Phospho-D-ribosyl)-ATP + Diphosphate <=> ATP + 5-Phospho-alpha-D-ribose 1-diphosphate (R01071, EC 2.4.2.17). Catalysed by ATP phosphoribosyltransferase: AArcMg_0172.
(2) 1-(5-Phospho-D-ribosyl)-ATP <=> Phosphoribosyl-AMP. 1-(5-Phospho-D-ribosyl)-ATP + H2O <=> Phosphoribosyl-AMP + Diphosphate (R04035, EC 3.6.1.31). Catalysed by phosphoribosyl-ATP pyrophosphohydrolase: AArcMg_0209.
(3) Phosphoribosyl-AMP <=> 5-(5-Phospho-D-ribosylaminoformimino)-1-(5-phosphoribosyl)-imidazole-4-carboxamide. Phosphoribosyl-AMP + H2O <=> 5-(5-Phospho-D-ribosylaminoformimino)-1-(5-phosphoribosyl)-imidazole-4-carboxamide (R04037, EC 3.5.4.19). Catalysed by phosphoribosyl-AMP cyclohydrolase: AArcMg_0367.
(4) 5-(5-Phospho-D-ribosylaminoformimino)-1-(5-phosphoribosyl)-imidazole-4-carboxamide <=> N-(5'-Phospho-D-1'-ribulosylformimino)-5-amino-1-(5''-phospho-D-ribosyl)-4-imidazolecarboxamide (R04640, EC 5.3.1.16). Catalysed by phosphoribosylformimino-5-aminoimidazole carboxamide ribotide isomerase: AArcMg_0372.
(5) N-(5'-Phospho-D-1'-ribulosylformimino)-5-amino-1-(5''-phospho-D-ribosyl)-4-imidazolecarboxamide <=> D-erythro-1-(Imidazol-4-yl)glycerol 3-phosphate. N-(5'-Phospho-D-1'-ribulosylformimino)-5-amino-1-(5''-phospho-D-ribosyl)-4-imidazolecarboxamide + L-Glutamine <=> D-erythro-1-(Imidazol-4-yl)glycerol 3-phosphate + 1-(5'-Phosphoribosyl)-5-amino-4-imidazolecarboxamide + L-Glutamate (R04558, EC 4.3.2.10). Catalysed by imidazole glycerol-phosphate synthase subunit HisF: AArcMg_1881; imidazole glycerol-phosphate synthase subunit HisH: AArcMg_0547.
(6) D-erythro-1-(Imidazol-4-yl)glycerol 3-phosphate <=> 3-(Imidazol-4-yl)-2-oxopropyl phosphate. D-erythro-1-(Imidazol-4-yl)glycerol 3-phosphate <=> 3-(Imidazol-4-yl)-2-oxopropyl phosphate + H2O (R03457, EC 4.2.1.19). Catalysed by imidazoleglycerol-phosphate dehydratase: AArcMg_0375.
(7) 3-(Imidazol-4-yl)-2-oxopropyl phosphate <=> L-Histidinol phosphate. L-Histidinol phosphate + 2-Oxoglutarate <=> 3-(Imidazol-4-yl)-2-oxopropyl phosphate + L-Glutamate (R03243, EC 2.6.1.9). Catalysed by histidinol-phosphate aminotransferase: AArcMg_2245.
(8) L-Histidinol phosphate <=> L-Histidinol. L-Histidinol phosphate + H2O <=> L-Histidinol + Orthophosphate (R03013, EC 3.1.3.15). Catalysed by histidinol-phosphatase (PHP family): AArcMg_1564.
(9) L-Histidinol <=> L-Histidinal. L-Histidinol + NAD+ <=> L-Histidinal + NADH + H+ (R03012, EC 1.1.1.23). Catalysed by histidinol dehydrogenase: AArcMg_1943.
(10) L-Histidinal <=> L-Histidine. L-Histidinal + H2O + NAD+ <=> L-Histidine + NADH + H+ (R01163, EC 1.1.1.23). Catalysed by histidinol dehydrogenase: AArcMg_1943.

[C5 isoprenoid biosynthesis, mevalonate pathway, archaea (module M00849, complete in this genome)]
(1) Acetyl-CoA <=> Acetoacetyl-CoA. 2 Acetyl-CoA <=> CoA + Acetoacetyl-CoA (R00238, EC 2.3.1.16, 2.3.1.9). Catalysed by acetyl-CoA C-acetyltransferase: AArcMg_0997, AArcMg_1138, AArcMg_1662, AArcMg_2632, AArcMg_3039, AArcMg_3137; acetyl-CoA acyltransferase: AArcMg_2734, AArcMg_3346, AArcMg_4017.
(2) Acetoacetyl-CoA + Acetyl-CoA <=> (S)-3-Hydroxy-3-methylglutaryl-CoA. (S)-3-Hydroxy-3-methylglutaryl-CoA + CoA <=> Acetyl-CoA + H2O + Acetoacetyl-CoA (R01978, EC 2.3.3.10). Catalysed by hydroxymethylglutaryl-CoA synthase: AArcMg_2425.
(3) (S)-3-Hydroxy-3-methylglutaryl-CoA <=> (R)-Mevalonate. (R)-Mevalonate + CoA + 2 NADP+ <=> (S)-3-Hydroxy-3-methylglutaryl-CoA + 2 NADPH + 2 H+ (R02082, EC 1.1.1.34). Catalysed by hydroxymethylglutaryl-CoA reductase (NADPH): AArcMg_3165.
(4) (R)-Mevalonate <=> (R)-5-Phosphomevalonate. ATP + (R)-Mevalonate <=> ADP + (R)-5-Phosphomevalonate (R02245, EC 2.7.1.36). Catalysed by mevalonate kinase: AArcMg_2525.
(5) (R)-5-Phosphomevalonate <=> trans-Anhydromevalonate 5-phosphate. Reaction R12894. No gene is listed for this step.
(6) trans-Anhydromevalonate 5-phosphate <=> Isopentenyl phosphate. Reaction R12895. No gene is listed for this step.
Alternative to steps 5-6: (R)-5-Phosphomevalonate <=> Isopentenyl phosphate. (R)-5-Phosphomevalonate + ATP <=> Isopentenyl phosphate + ADP + Orthophosphate + CO2 (R10561, EC 4.1.1.99). Catalysed by phosphomevalonate decarboxylase: AArcMg_1739.
(7) From the product of step 3: (R)-Mevalonate <=> (R)-Mevalonate 3-phosphate. Reaction R10779. No gene is listed for this step.
(8) (R)-Mevalonate 3-phosphate <=> (R)-Mevalonate 3,5-bisphosphate. Reaction R10780. No gene is listed for this step.
(9) (R)-Mevalonate 3,5-bisphosphate <=> Isopentenyl phosphate. Reaction R10781. No gene is listed for this step.
(10) Isopentenyl phosphate <=> Isopentenyl diphosphate. ATP + Isopentenyl phosphate <=> ADP + Isopentenyl diphosphate (R10093, EC 2.7.4.26). Catalysed by isopentenyl phosphate kinase: AArcMg_2526.
(11) Isopentenyl diphosphate <=> Dimethylallyl diphosphate (R01123, EC 5.3.3.2). Catalysed by isopentenyl-diphosphate Delta-isomerase: AArcMg_0018, AArcMg_0627.

[Tryptophan biosynthesis, chorismate => tryptophan (module M00023, complete in this genome)]
(1) Chorismate <=> Anthranilate. Chorismate + Ammonia <=> Anthranilate + Pyruvate + H2O (R00985, EC 4.1.3.27). Catalysed by anthranilate synthase component I: AArcMg_0475, AArcMg_0882, AArcMg_1988; anthranilate synthase component II: AArcMg_0476, AArcMg_0883, AArcMg_1987. Alternatively: Chorismate + L-Glutamine <=> Anthranilate + Pyruvate + L-Glutamate (R00986, EC 4.1.3.27). Catalysed by anthranilate synthase component I: AArcMg_0475, AArcMg_0882, AArcMg_1988; anthranilate synthase component II: AArcMg_0476, AArcMg_0883, AArcMg_1987.
(2) Anthranilate <=> N-(5-Phospho-D-ribosyl)anthranilate. N-(5-Phospho-D-ribosyl)anthranilate + Diphosphate <=> Anthranilate + 5-Phospho-alpha-D-ribose 1-diphosphate (R01073, EC 2.4.2.18). Catalysed by anthranilate phosphoribosyltransferase: AArcMg_1990.
(3) N-(5-Phospho-D-ribosyl)anthranilate <=> 1-(2-Carboxyphenylamino)-1-deoxy-D-ribulose 5-phosphate (R03509, EC 5.3.1.24). Catalysed by phosphoribosylanthranilate isomerase: AArcMg_1989.
(4) 1-(2-Carboxyphenylamino)-1-deoxy-D-ribulose 5-phosphate <=> Indoleglycerol phosphate. 1-(2-Carboxyphenylamino)-1-deoxy-D-ribulose 5-phosphate <=> Indoleglycerol phosphate + CO2 + H2O (R03508, EC 4.1.1.48). Catalysed by indole-3-glycerol phosphate synthase: AArcMg_1452.
(5) Indoleglycerol phosphate <=> L-Tryptophan. L-Serine + Indoleglycerol phosphate <=> L-Tryptophan + D-Glyceraldehyde 3-phosphate + H2O (R02722, EC 4.2.1.20). Catalysed by tryptophan synthase alpha chain: AArcMg_1454; tryptophan synthase beta chain: AArcMg_1453.

[Threonine biosynthesis, aspartate => homoserine => threonine (module M00018, complete in this genome)]
(1) L-Aspartate <=> 4-Phospho-L-aspartate. ATP + L-Aspartate <=> ADP + 4-Phospho-L-aspartate (R00480, EC 2.7.2.4). Catalysed by aspartate kinase: AArcMg_0005.
(2) 4-Phospho-L-aspartate <=> L-Aspartate 4-semialdehyde. L-Aspartate 4-semialdehyde + Orthophosphate + NADP+ <=> 4-Phospho-L-aspartate + NADPH + H+ (R02291, EC 1.2.1.11). Catalysed by aspartate-semialdehyde dehydrogenase: AArcMg_1953.
(3) L-Aspartate 4-semialdehyde <=> L-Homoserine. L-Homoserine + NAD+ <=> L-Aspartate 4-semialdehyde + NADH + H+ (R01773, EC 1.1.1.3). Catalysed by homoserine dehydrogenase: AArcMg_1751. Alternatively: L-Homoserine + NADP+ <=> L-Aspartate 4-semialdehyde + NADPH + H+ (R01775, EC 1.1.1.3). Catalysed by homoserine dehydrogenase: AArcMg_1751.
(4) L-Homoserine <=> O-Phospho-L-homoserine. ATP + L-Homoserine <=> ADP + O-Phospho-L-homoserine (R01771, EC 2.7.1.39). Catalysed by homoserine kinase: AArcMg_3001.
(5) O-Phospho-L-homoserine <=> L-Threonine. O-Phospho-L-homoserine + H2O <=> L-Threonine + Orthophosphate (R01466, EC 4.2.3.1). Catalysed by threonine synthase: AArcMg_0403, AArcMg_0532, AArcMg_2730, AArcMg_3560.

[Bacterioruberin biosynthesis, archaea, lycopene => bacterioruberin (module M01041, complete in this genome)]
(1) Lycopene <=> Dihydroisopentenyldehydrorhodopin. Dimethylallyl diphosphate + Lycopene + H2O <=> Dihydroisopentenyldehydrorhodopin + Diphosphate (R12285, EC 2.5.1.150). Catalysed by lycopene elongase/hydratase (dihydrobisanhydrobacterioruberin-forming): AArcMg_2864.
(2) Dihydroisopentenyldehydrorhodopin <=> Isopentenyldehydrorhodopin. Dihydroisopentenyldehydrorhodopin + Acceptor <=> Isopentenyldehydrorhodopin + Reduced acceptor (R12708, EC 1.3.99.37). Catalysed by 1-hydroxy-2-isopentenylcarotenoid 3,4-desaturase: AArcMg_0573, AArcMg_2863.
(3) Isopentenyldehydrorhodopin <=> Dihydrobisanhydrobacterioruberin. Dimethylallyl diphosphate + Isopentenyldehydrorhodopin + H2O <=> Dihydrobisanhydrobacterioruberin + Diphosphate (R12286, EC 2.5.1.150). Catalysed by lycopene elongase/hydratase (dihydrobisanhydrobacterioruberin-forming): AArcMg_2864.
(4) Dihydrobisanhydrobacterioruberin <=> Bisanhydrobacterioruberin. Dihydrobisanhydrobacterioruberin + Acceptor <=> Bisanhydrobacterioruberin + Reduced acceptor (R12709, EC 1.3.99.37). Catalysed by 1-hydroxy-2-isopentenylcarotenoid 3,4-desaturase: AArcMg_0573, AArcMg_2863.
(5) Bisanhydrobacterioruberin <=> Monoanhydrobacterioruberin. Monoanhydrobacterioruberin <=> Bisanhydrobacterioruberin + H2O (R12712, EC 4.2.1.161). Catalysed by bisanhydrobacterioruberin hydratase: AArcMg_2865.
(6) Monoanhydrobacterioruberin <=> Bacterioruberin. Bacterioruberin <=> Monoanhydrobacterioruberin + H2O (R12711, EC 4.2.1.161). Catalysed by bisanhydrobacterioruberin hydratase: AArcMg_2865.

[Leucine biosynthesis, 2-oxoisovalerate => 2-oxoisocaproate (module M00432, complete in this genome)]
(1) 3-Methyl-2-oxobutanoic acid + Acetyl-CoA <=> alpha-Isopropylmalate. alpha-Isopropylmalate + CoA <=> Acetyl-CoA + 3-Methyl-2-oxobutanoic acid + H2O (R01213, EC 2.3.3.13). Catalysed by 2-isopropylmalate synthase: AArcMg_0807.
(2) alpha-Isopropylmalate <=> (2R,3S)-3-Isopropylmalate. alpha-Isopropylmalate <=> 2-Isopropylmaleate + H2O (R03968, EC 4.2.1.33). Catalysed by 3-isopropylmalate/(R)-2-methylmalate dehydratase large subunit: AArcMg_0801; 3-isopropylmalate/(R)-2-methylmalate dehydratase small subunit: AArcMg_0800. Then: (2R,3S)-3-Isopropylmalate <=> 2-Isopropylmaleate + H2O (R04001, EC 4.2.1.33). Catalysed by 3-isopropylmalate/(R)-2-methylmalate dehydratase large subunit: AArcMg_0801; 3-isopropylmalate/(R)-2-methylmalate dehydratase small subunit: AArcMg_0800.
(3) (2R,3S)-3-Isopropylmalate => 4-Methyl-2-oxopentanoate. (2R,3S)-3-Isopropylmalate + NAD+ <=> (2S)-2-Isopropyl-3-oxosuccinate + NADH + H+ (R04426, EC 1.1.1.85). Catalysed by 3-isopropylmalate dehydrogenase: AArcMg_0798. Then: 4-Methyl-2-oxopentanoate + CO2 <=> (2S)-2-Isopropyl-3-oxosuccinate (R01652). Non-enzymatic.

[C10-C20 isoprenoid biosynthesis, bacteria (module M00364, complete in this genome)]
(1) Dimethylallyl diphosphate + Isopentenyl diphosphate <=> Geranyl diphosphate. Dimethylallyl diphosphate + Isopentenyl diphosphate <=> Diphosphate + Geranyl diphosphate (R01658, EC 2.5.1.1). Catalysed by geranylgeranyl diphosphate synthase, type I: AArcMg_0434, AArcMg_1696, AArcMg_2530.
(2) Geranyl diphosphate + Isopentenyl diphosphate <=> trans,trans-Farnesyl diphosphate. Geranyl diphosphate + Isopentenyl diphosphate <=> Diphosphate + trans,trans-Farnesyl diphosphate (R02003, EC 2.5.1.10). Catalysed by geranylgeranyl diphosphate synthase, type I: AArcMg_0434, AArcMg_1696, AArcMg_2530.
(3) trans,trans-Farnesyl diphosphate + Isopentenyl diphosphate <=> Geranylgeranyl diphosphate. trans,trans-Farnesyl diphosphate + Isopentenyl diphosphate <=> Diphosphate + Geranylgeranyl diphosphate (R02061, EC 2.5.1.29). Catalysed by geranylgeranyl diphosphate synthase, type I: AArcMg_0434, AArcMg_1696, AArcMg_2530.

[Cysteine biosynthesis, serine => cysteine (module M00021, complete in this genome)]
(1) L-Serine <=> O-Acetyl-L-serine. L-Serine + Acetyl-CoA <=> O-Acetyl-L-serine + CoA (R00586, EC 2.3.1.30). Catalysed by serine O-acetyltransferase: AArcMg_0028, AArcMg_0478.
(2) O-Acetyl-L-serine + Hydrogen sulfide <=> L-Cysteine. O-Acetyl-L-serine + Hydrogen sulfide <=> L-Cysteine + Acetate (R00897, EC 2.5.1.47). Catalysed by cysteine synthase: AArcMg_1690.

[Heme biosynthesis, plants and bacteria, glutamate => heme (module M00121, partly present)]
(1) L-Glutamate <=> L-Glutamyl-tRNA(Glu). tRNA(Glu) + L-Glutamate + ATP <=> L-Glutamyl-tRNA(Glu) + Diphosphate + AMP (R05578, EC 6.1.1.17). Catalysed by glutamyl-tRNA synthetase: AArcMg_2531.
(2) L-Glutamyl-tRNA(Glu) <=> (S)-4-Amino-5-oxopentanoate. L-Glutamyl-tRNA(Glu) + NADPH + H+ <=> (S)-4-Amino-5-oxopentanoate + tRNA(Glu) + NADP+ (R04109, EC 1.2.1.70). Catalysed by glutamyl-tRNA reductase: AArcMg_3024.
(3) (S)-4-Amino-5-oxopentanoate <=> 5-Aminolevulinate. 5-Aminolevulinate <=> (S)-4-Amino-5-oxopentanoate (R02272, EC 5.4.3.8). Catalysed by glutamate-1-semialdehyde 2,1-aminomutase: AArcMg_0083.
(4) 5-Aminolevulinate <=> Porphobilinogen. 2 5-Aminolevulinate <=> Porphobilinogen + 2 H2O (R00036, EC 4.2.1.24). Catalysed by porphobilinogen synthase: AArcMg_0085.
(5) Porphobilinogen <=> Hydroxymethylbilane. 4 Porphobilinogen + H2O <=> Hydroxymethylbilane + 4 Ammonia (R00084, EC 2.5.1.61). Catalysed by hydroxymethylbilane synthase: AArcMg_0081.
(6) Hydroxymethylbilane <=> Uroporphyrinogen III. Hydroxymethylbilane <=> Uroporphyrinogen III + H2O (R03165, EC 4.2.1.75). Catalysed by uroporphyrinogen-III synthase: AArcMg_0079.
(7) Uroporphyrinogen III <=> Coproporphyrinogen III. Uroporphyrinogen III <=> Coproporphyrinogen III + 4 CO2 (R03197, EC 4.1.1.37). Catalysed by uroporphyrinogen decarboxylase: AArcMg_2587.
(8) Coproporphyrinogen III <=> Protoporphyrinogen IX. Reaction R03220 or R06895. No gene is listed for this step.
(9) Protoporphyrinogen IX <=> Protoporphyrin. Protoporphyrinogen IX + 3 Oxygen <=> Protoporphyrin + 3 Hydrogen peroxide (R03222, EC 1.3.3.4). Catalysed by protoporphyrinogen/coproporphyrinogen III oxidase: AArcMg_2585. Alternatively: Protoporphyrinogen IX + 3 Quinone <=> Protoporphyrin + 3 Hydroquinone (R09489, EC 1.3.5.3). Catalysed by menaquinone-dependent protoporphyrinogen oxidase: AArcMg_0214.
(10) Protoporphyrin <=> Heme. Protoporphyrin + Fe2+ <=> Heme + 2 H+ (R00310, EC 4.98.1.1). Catalysed by protoporphyrin/coproporphyrin ferrochelatase: AArcMg_2586.

[Siroheme biosynthesis, glutamyl-tRNA => siroheme (module M00846, partly present)]
(1) L-Glutamyl-tRNA(Glu) <=> (S)-4-Amino-5-oxopentanoate. Reaction R04109 (AArcMg_3024), as in step 2 of module M00121.
(2) (S)-4-Amino-5-oxopentanoate <=> 5-Aminolevulinate. Reaction R02272 (AArcMg_0083), as in step 3 of module M00121.
(3) 5-Aminolevulinate <=> Porphobilinogen. Reaction R00036 (AArcMg_0085), as in step 4 of module M00121.
(4) Porphobilinogen <=> Hydroxymethylbilane. Reaction R00084 (AArcMg_0081), as in step 5 of module M00121.
(5) Hydroxymethylbilane <=> Uroporphyrinogen III. Reaction R03165 (AArcMg_0079), as in step 6 of module M00121.
(6) Uroporphyrinogen III <=> Precorrin 2. 2 S-Adenosyl-L-methionine + Uroporphyrinogen III <=> 2 S-Adenosyl-L-homocysteine + Precorrin 2 (R03194, EC 2.1.1.107). Catalysed by uroporphyrin-III C-methyltransferase: AArcMg_0080.
(7) Precorrin 2 <=> Sirohydrochlorin. Precorrin 2 + NAD+ <=> Sirohydrochlorin + NADH + H+ (R03947, EC 1.3.1.76). Catalysed by precorrin-2 dehydrogenase: AArcMg_3023.
(8) Sirohydrochlorin <=> Siroheme. Reaction R02864. No gene is listed for this step.

[Lysine biosynthesis, DAP aminotransferase pathway, aspartate => lysine (module M00527, partly present)]
(1) L-Aspartate <=> 4-Phospho-L-aspartate. Reaction R00480 (AArcMg_0005), as in step 1 of module M00018.
(2) 4-Phospho-L-aspartate <=> L-Aspartate 4-semialdehyde. Reaction R02291 (AArcMg_1953), as in step 2 of module M00018.
(3) L-Aspartate 4-semialdehyde <=> (2S,4S)-4-Hydroxy-2,3,4,5-tetrahydrodipicolinate. L-Aspartate 4-semialdehyde + Pyruvate <=> (2S,4S)-4-Hydroxy-2,3,4,5-tetrahydrodipicolinate + H2O (R10147, EC 4.3.3.7). Catalysed by 4-hydroxy-tetrahydrodipicolinate synthase: AArcMg_2973, AArcMg_3091.
(4) (2S,4S)-4-Hydroxy-2,3,4,5-tetrahydrodipicolinate <=> 2,3,4,5-Tetrahydrodipicolinate. 2,3,4,5-Tetrahydrodipicolinate + NAD+ + H2O <=> (2S,4S)-4-Hydroxy-2,3,4,5-tetrahydrodipicolinate + NADH + H+ (R04198, EC 1.17.1.8). Catalysed by 4-hydroxy-tetrahydrodipicolinate reductase: AArcMg_3090. Alternatively: 2,3,4,5-Tetrahydrodipicolinate + NADP+ + H2O <=> (2S,4S)-4-Hydroxy-2,3,4,5-tetrahydrodipicolinate + NADPH + H+ (R04199, EC 1.17.1.8). Catalysed by 4-hydroxy-tetrahydrodipicolinate reductase: AArcMg_3090.
(5) 2,3,4,5-Tetrahydrodipicolinate <=> LL-2,6-Diaminoheptanedioate. Reaction R07613. No gene is listed for this step.
(6) LL-2,6-Diaminoheptanedioate <=> meso-2,6-Diaminoheptanedioate. Reaction R02735. No gene is listed for this step.
(7) meso-2,6-Diaminoheptanedioate <=> L-Lysine. meso-2,6-Diaminoheptanedioate <=> L-Lysine + CO2 (R00451, EC 4.1.1.20). Catalysed by diaminopimelate decarboxylase: AArcMg_3088.

[Shikimate pathway, phosphoenolpyruvate + erythrose-4P => chorismate (module M00022, partly present)]
(1) Phosphoenolpyruvate + D-Erythrose 4-phosphate <=> 2-Dehydro-3-deoxy-D-arabino-heptonate 7-phosphate. Reaction R01826. No gene is listed for this step.
(2) 2-Dehydro-3-deoxy-D-arabino-heptonate 7-phosphate <=> 3-Dehydroquinate. Reaction R03083. No gene is listed for this step.
(3) 3-Dehydroquinate <=> 3-Dehydroshikimate. 3-Dehydroquinate <=> 3-Dehydroshikimate + H2O (R03084, EC 4.2.1.10). Catalysed by 3-dehydroquinate dehydratase I: AArcMg_0896.
(4) 3-Dehydroshikimate <=> Shikimate. Shikimate + NADP+ <=> 3-Dehydroshikimate + NADPH + H+ (R02413, EC 1.1.1.25). Catalysed by shikimate dehydrogenase: AArcMg_0880.
(5) Shikimate <=> Shikimate 3-phosphate. ATP + Shikimate <=> ADP + Shikimate 3-phosphate (R02412, EC 2.7.1.71). Catalysed by shikimate kinase: AArcMg_2533.
(6) Shikimate 3-phosphate <=> 5-O-(1-Carboxyvinyl)-3-phosphoshikimate. Phosphoenolpyruvate + Shikimate 3-phosphate <=> Orthophosphate + 5-O-(1-Carboxyvinyl)-3-phosphoshikimate (R03460, EC 2.5.1.19). Catalysed by 3-phosphoshikimate 1-carboxyvinyltransferase: AArcMg_1559.
(7) 5-O-(1-Carboxyvinyl)-3-phosphoshikimate <=> Chorismate. 5-O-(1-Carboxyvinyl)-3-phosphoshikimate <=> Chorismate + Orthophosphate (R01714, EC 4.2.3.5). Catalysed by chorismate synthase: AArcMg_1562.

[Menaquinone biosynthesis, chorismate (+ polyprenyl-PP) => menaquinol (module M00116, partly present)]
(1) Chorismate <=> Isochorismate (R01717, EC 5.4.4.2). Catalysed by menaquinone-specific isochorismate synthase: AArcMg_1876.
(2) Isochorismate <=> 2-Succinyl-5-enolpyruvyl-6-hydroxy-3-cyclohexene-1-carboxylate. Isochorismate + 2-Oxoglutarate <=> 2-Succinyl-5-enolpyruvyl-6-hydroxy-3-cyclohexene-1-carboxylate + CO2 (R08165, EC 2.2.1.9). Catalysed by 2-succinyl-5-enolpyruvyl-6-hydroxy-3-cyclohexene-1-carboxylate synthase: AArcMg_1875.
(3) 2-Succinyl-5-enolpyruvyl-6-hydroxy-3-cyclohexene-1-carboxylate <=> (1R,6R)-6-Hydroxy-2-succinylcyclohexa-2,4-diene-1-carboxylate. Reaction R08166. No gene is listed for this step.
(4) (1R,6R)-6-Hydroxy-2-succinylcyclohexa-2,4-diene-1-carboxylate <=> 2-Succinylbenzoate. Reaction R04031. No gene is listed for this step.
(5) 2-Succinylbenzoate <=> 2-Succinylbenzoyl-CoA. ATP + 2-Succinylbenzoate + CoA <=> AMP + Diphosphate + 2-Succinylbenzoyl-CoA (R04030, EC 6.2.1.26). Catalysed by o-succinylbenzoate---CoA ligase: AArcMg_1869.
(6) 2-Succinylbenzoyl-CoA <=> 1,4-Dihydroxy-2-naphthoyl-CoA. 2-Succinylbenzoyl-CoA <=> 1,4-Dihydroxy-2-naphthoyl-CoA + H2O (R07263, EC 4.1.3.36). Catalysed by naphthoate synthase: AArcMg_1872.
(7) 1,4-Dihydroxy-2-naphthoyl-CoA <=> 1,4-Dihydroxy-2-naphthoate. Reaction R07262. No gene is listed for this step.
(8) 1,4-Dihydroxy-2-naphthoate + all-trans-Polyprenyl diphosphate <=> Demethylmenaquinol. all-trans-Polyprenyl diphosphate + 1,4-Dihydroxy-2-naphthoate <=> Demethylmenaquinol + Diphosphate + CO2 (R10757, EC 2.5.1.74). Catalysed by 1,4-dihydroxy-2-naphthoate polyprenyltransferase: AArcMg_1871, AArcMg_2057.
(9) Demethylmenaquinol <=> Menaquinol. Reaction R09736. No gene is listed for this step.

[Ornithine-ammonia cycle (module M00978, partly present)]
(1) Ammonia <=> L-Glutamine. ATP + L-Glutamate + Ammonia <=> ADP + Orthophosphate + L-Glutamine (R00253, EC 6.3.1.2). Catalysed by glutamine synthetase: AArcMg_0555, AArcMg_1589.
(2) L-Glutamine <=> Carbamoyl phosphate. 2 ATP + L-Glutamine + HCO3- + H2O <=> 2 ADP + Orthophosphate + L-Glutamate + Carbamoyl phosphate (R00575, EC 6.3.5.5). Catalysed by carbamoyl-phosphate synthase large subunit: AArcMg_1554; carbamoyl-phosphate synthase small subunit: AArcMg_0623.
(3) Carbamoyl phosphate <=> L-Citrulline. Carbamoyl phosphate + L-Ornithine <=> Orthophosphate + L-Citrulline (R01398, EC 2.1.3.3). Catalysed by ornithine carbamoyltransferase: AArcMg_3559.
(4) L-Citrulline <=> N-(L-Arginino)succinate. ATP + L-Citrulline + L-Aspartate <=> AMP + Diphosphate + N-(L-Arginino)succinate (R01954, EC 6.3.4.5). Catalysed by argininosuccinate synthase: AArcMg_3551.
(5) N-(L-Arginino)succinate <=> L-Arginine. N-(L-Arginino)succinate <=> Fumarate + L-Arginine (R01086, EC 4.3.2.1). Catalysed by argininosuccinate lyase: AArcMg_3552.
(6) L-Arginine <=> CO2 + Ammonia. Reaction R13308. No gene is listed for this step.

[Glyoxylate cycle (module M00012, partly present)]
(1) Acetyl-CoA + Oxaloacetate <=> Citrate. Citrate + CoA <=> Acetyl-CoA + H2O + Oxaloacetate (R00351, EC 2.3.3.1). Catalysed by citrate synthase: AArcMg_2950.
(2) Citrate <=> cis-Aconitate. Citrate <=> cis-Aconitate + H2O (R01325, EC 4.2.1.3). Catalysed by aconitate hydratase: AArcMg_1683, AArcMg_2929.
(3) cis-Aconitate <=> Isocitrate. Isocitrate <=> cis-Aconitate + H2O (R01900, EC 4.2.1.3). Catalysed by aconitate hydratase: AArcMg_1683, AArcMg_2929.
(4) Isocitrate <=> Glyoxylate. Reaction R00479. No gene is listed for this step.
(5) Acetyl-CoA + Glyoxylate => (S)-Malate. Reaction R00472 or R00473 then R10612. No gene is listed for this step.
(6) (S)-Malate <=> Oxaloacetate. (S)-Malate + NAD+ <=> Oxaloacetate + NADH + H+ (R00342, EC 1.1.1.37). Catalysed by malate dehydrogenase: AArcMg_0044.

[Pantothenate biosynthesis, valine/L-aspartate => pantothenate (module M00119, partly present)]
(1) L-Valine <=> 3-Methyl-2-oxobutanoic acid. Reaction R01214 (AArcMg_0884, AArcMg_2893), as in step 5 of module M00019.
(2) 3-Methyl-2-oxobutanoic acid <=> 2-Dehydropantoate. 5,10-Methylenetetrahydrofolate + 3-Methyl-2-oxobutanoic acid + H2O <=> Tetrahydrofolate + 2-Dehydropantoate (R01226, EC 2.1.2.11). Catalysed by 3-methyl-2-oxobutanoate hydroxymethyltransferase: AArcMg_2087.
(3) 2-Dehydropantoate <=> (R)-Pantoate. (R)-Pantoate + NADP+ <=> 2-Dehydropantoate + NADPH + H+ (R02472, EC 1.1.1.169). Catalysed by 2-dehydropantoate 2-reductase: AArcMg_0072.
(4) New starting compound: L-Aspartate <=> beta-Alanine. L-Aspartate <=> beta-Alanine + CO2 (R00489, EC 4.1.1.11). Catalysed by tyrosine decarboxylase / aspartate 1-decarboxylase: AArcMg_0869.
(5) (R)-Pantoate + beta-Alanine <=> Pantothenate. Reaction R02473. No gene is listed for this step.

[Phenylalanine biosynthesis, chorismate => phenylpyruvate => phenylalanine (module M00024, partly present)]
(1) Chorismate <=> Prephenate (R01715, EC 5.4.99.5). Catalysed by chorismate mutase: AArcMg_2532.
(2) Prephenate <=> Phenylpyruvate. Prephenate <=> Phenylpyruvate + H2O + CO2 (R01373, EC 4.2.1.51). Catalysed by prephenate dehydratase: AArcMg_3474.
(3) Phenylpyruvate <=> L-Phenylalanine. L-Phenylalanine + 2-Oxoglutarate <=> Phenylpyruvate + L-Glutamate (R00694, EC 2.6.1.1, 2.6.1.9). Catalysed by aspartate aminotransferase: AArcMg_0590, AArcMg_1044, AArcMg_2050, AArcMg_3216; histidinol-phosphate aminotransferase: AArcMg_2245.

[Zeaxanthin biosynthesis, lycopene => beta-carotene => zeaxanthin (module M01045, partly present)]
(1) Lycopene <=> gamma-Carotene (R05341, EC 5.5.1.19). Catalysed by lycopene beta-cyclase: AArcMg_0577.
(2) gamma-Carotene <=> beta-Carotene (R03824, EC 5.5.1.19). Catalysed by lycopene beta-cyclase: AArcMg_0577.
(3) beta-Carotene <=> beta-Cryptoxanthin. Reaction R07558. No gene is listed for this step.
(4) beta-Cryptoxanthin <=> Zeaxanthin. Reaction R07559. No gene is listed for this step.

[Further reactions]
trans,trans-Farnesyl diphosphate <=> Presqualene diphosphate. 2 trans,trans-Farnesyl diphosphate <=> Diphosphate + Presqualene diphosphate (R00702, EC 2.5.1.21). Catalysed by farnesyl-diphosphate farnesyltransferase: AArcMg_1067.
Presqualene diphosphate <=> Squalene. Presqualene diphosphate + NADPH + H+ <=> Diphosphate + Squalene + NADP+ (R02872, EC 2.5.1.21). Catalysed by farnesyl-diphosphate farnesyltransferase: AArcMg_1067.
3-Oxo-OPC8-CoA <=> OPC6-CoA. OPC6-CoA + Acetyl-CoA <=> CoA + 3-Oxo-OPC8-CoA (R07891, EC 2.3.1.16). Catalysed by acetyl-CoA acyltransferase: AArcMg_2734, AArcMg_3346, AArcMg_4017.
3-Oxo-OPC6-CoA <=> OPC4-CoA. OPC4-CoA + Acetyl-CoA <=> CoA + 3-Oxo-OPC6-CoA (R07895, EC 2.3.1.16). Catalysed by acetyl-CoA acyltransferase: AArcMg_2734, AArcMg_3346, AArcMg_4017.
3-Oxo-OPC4-CoA <=> (+)-7-Isojasmonic acid CoA. (+)-7-Isojasmonic acid CoA + Acetyl-CoA <=> CoA + 3-Oxo-OPC4-CoA (R07899, EC 2.3.1.16). Catalysed by acetyl-CoA acyltransferase: AArcMg_2734, AArcMg_3346, AArcMg_4017.
Geranylgeranyl diphosphate <=> Prephytoene diphosphate. 2 Geranylgeranyl diphosphate <=> Diphosphate + Prephytoene diphosphate (R02065, EC 2.5.1.32). Catalysed by 15-cis-phytoene synthase: AArcMg_2867.
Prephytoene diphosphate <=> 15-cis-Phytoene. Prephytoene diphosphate <=> Diphosphate + 15-cis-Phytoene (R04218, EC 2.5.1.32). Catalysed by 15-cis-phytoene synthase: AArcMg_2867.
D-Ribulose 1,5-bisphosphate <=> 2-Phosphoglycolate + 3-Phospho-D-glycerate. D-Ribulose 1,5-bisphosphate + Oxygen <=> 3-Phospho-D-glycerate + 2-Phosphoglycolate (R03140, EC 4.1.1.39). Catalysed by ribulose-bisphosphate carboxylase large chain: AArcMg_2446.
2-Phosphoglycolate <=> Glycolate. 2-Phosphoglycolate + H2O <=> Glycolate + Orthophosphate (R01334, EC 3.1.3.18). Catalysed by phosphoglycolate phosphatase: AArcMg_2089, AArcMg_2504, AArcMg_3030; phosphoglycolate phosphatase: AArcMg_2905.
Glyoxylate + L-Glutamate <=> 2-Oxoglutarate + Glycine. Glycine + 2-Oxoglutarate <=> Glyoxylate + L-Glutamate (R00372, EC 2.6.1.44). Catalysed by alanine-glyoxylate transaminase / serine-glyoxylate transaminase / serine-pyruvate transaminase: AArcMg_1940.
Glycine <=> L-Serine. 5,10-Methylenetetrahydrofolate + Glycine + H2O <=> Tetrahydrofolate + L-Serine (R00945, EC 2.1.2.1). Catalysed by glycine hydroxymethyltransferase: AArcMg_1671.
L-Serine + Glyoxylate <=> Hydroxypyruvate + Glycine (R00588, EC 2.6.1.45). Catalysed by alanine-glyoxylate transaminase / serine-glyoxylate transaminase / serine-pyruvate transaminase: AArcMg_1940.
Glycine <=> Ammonia. Glycine + Tetrahydrofolate + NAD+ <=> 5,10-Methylenetetrahydrofolate + Ammonia + CO2 + NADH + H+ (R01221, EC 1.4.1.27). Catalysed by glycine cleavage system P protein (glycine dehydrogenase) subunit 1: AArcMg_2421; glycine cleavage system P protein (glycine dehydrogenase) subunit 2: AArcMg_2420; dihydrolipoyl dehydrogenase: AArcMg_3442; glycine cleavage system T protein (aminomethyltransferase): AArcMg_0401, AArcMg_2432; glycine cleavage system H protein: AArcMg_2433.
D-Ribulose 5-phosphate <=> L-3,4-Dihydroxybutan-2-one 4-phosphate. D-Ribulose 5-phosphate <=> L-3,4-Dihydroxybutan-2-one 4-phosphate + Formate (R07281, EC 4.1.99.12). Catalysed by 3,4-dihydroxy 2-butanone 4-phosphate synthase: AArcMg_2899.
5-Amino-6-(1-D-ribitylamino)uracil + L-3,4-Dihydroxybutan-2-one 4-phosphate <=> 6,7-Dimethyl-8-(D-ribityl)lumazine. 5-Amino-6-(1-D-ribitylamino)uracil + L-3,4-Dihydroxybutan-2-one 4-phosphate <=> 6,7-Dimethyl-8-(D-ribityl)lumazine + 2 H2O + Orthophosphate (R04457, EC 2.5.1.78). Catalysed by 6,7-dimethyl-8-ribityllumazine synthase: AArcMg_1043.
6,7-Dimethyl-8-(D-ribityl)lumazine <=> Riboflavin. 2 6,7-Dimethyl-8-(D-ribityl)lumazine <=> Riboflavin + 5-Amino-6-(1-D-ribitylamino)uracil (R00066, EC 2.5.1.9). Catalysed by riboflavin synthase: AArcMg_0419.
FMN <=> FAD. ATP + FMN <=> Diphosphate + FAD (R00161, EC 2.7.7.2). Catalysed by FAD synthetase: AArcMg_2237.
D-Mannose 6-phosphate <=> D-Mannose 1-phosphate (R01818, EC 5.4.2.8). Catalysed by phosphomannomutase / phosphoglucomutase: AArcMg_0365.
Indoleglycerol phosphate <=> Indole. Indoleglycerol phosphate <=> Indole + D-Glyceraldehyde 3-phosphate (R02340, EC 4.2.1.20). Catalysed by tryptophan synthase alpha chain: AArcMg_1454; tryptophan synthase beta chain: AArcMg_1453.
L-Methionine <=> S-Adenosyl-L-methionine. Orthophosphate + Diphosphate + S-Adenosyl-L-methionine <=> ATP + L-Methionine + H2O (R00177, EC 2.5.1.6). Catalysed by S-adenosylmethionine synthetase: AArcMg_1693.
D-Glucose 1-phosphate <=> dTDP-glucose. dTTP + D-Glucose 1-phosphate <=> Diphosphate + dTDP-glucose (R02328, EC 2.7.7.24). Catalysed by glucose-1-phosphate thymidylyltransferase: AArcMg_0888, AArcMg_2840, AArcMg_2860; UDP-N-acetylglucosamine diphosphorylase / glucose-1-phosphate thymidylyltransferase / UDP-N-acetylgalactosamine diphosphorylase / glucosamine-1-phosphate N-acetyltransferase / galactosamine-1-phosphate N-acetyltransferase: AArcMg_1271.
Fe-coproporphyrin III <=> Heme. Fe-coproporphyrin III + 2 S-Adenosyl-L-methionine <=> Heme + 2 CO2 + 2 5'-Deoxyadenosine + 2 L-Methionine (R12002, EC 1.3.98.6). Catalysed by AdoMet-dependent heme synthase: AArcMg_3004.
Fe-coproporphyrin III <=> Heme. Fe-coproporphyrin III + 2 Hydrogen peroxide <=> Heme + 2 CO2 + 4 H2O (R11522, EC 1.3.98.5). Catalysed by hydrogen peroxide-dependent heme synthase: AArcMg_0396.
L-Arogenate <=> L-Phenylalanine. L-Arogenate <=> L-Phenylalanine + H2O + CO2 (R00691, EC 4.2.1.51). Catalysed by prephenate dehydratase: AArcMg_3474.
trans,trans-Farnesyl diphosphate <=> di-trans,poly-cis-Undecaprenyl diphosphate. trans,trans-Farnesyl diphosphate + 8 Isopentenyl diphosphate <=> di-trans,poly-cis-Undecaprenyl diphosphate + 8 Diphosphate (R06447, EC 2.5.1.31). Catalysed by undecaprenyl diphosphate synthase: AArcMg_3020.
